blankName (saracardoso/Metabolic_Models): Porphyrin metabolism
Organism: Homo sapiens
18 reactions and 18 genes.

1. MAR04657, EC 2.3.1.37
   2-amino-3-oxoadipate + H+ => 5-aminolevulinate + CO2  (mitochondria)
   Genes: ALAS1 or ALAS2 or CPNE7
   Evidence: PMID 7592562

2. MAR04744, EC 4.2.1.24
   2 5-aminolevulinate => H+ + 2 H2O + porphobilinogen  (cytosol)
   Genes: ALAD
   Evidence: PMID 15144063, 2394940

3. MAR04746, EC 2.5.1.61
   H2O + 4 porphobilinogen => 4 H+ + hydroxymethylbilane + 4 NH3  (cytosol)
   Genes: HMBS
   Evidence: PMID 1418238

4. MAR04748, EC 4.2.1.75
   hydroxymethylbilane => H2O + uroporphyrinogen III  (cytosol)
   Genes: UROS
   Evidence: PMID 3138984, 6466301, 7092213

5. MAR04750, EC 4.1.1.37
   4 H+ + uroporphyrinogen III => 4 CO2 + coproporphyrinogen III  (cytosol)
   Genes: UROD

6. MAR04752, EC 1.3.3.3
   coproporphyrinogen III + 2 H+ + O2 => 2 CO2 + 2 H2O + protoporphyrinogen IX  (cytosol)
   Genes: CPOX
   Evidence: PMID 11248690, 16176984, 16239244

7. MAR04757, EC 1.3.3.4
   3 O2 + protoporphyrinogen IX => 3 H2O2 + protoporphyrin  (cytosol)
   Genes: PPOX

8. MAR04770
   coproporphyrin III + 6 H+ <=> coproporphyrinogen III  (cytosol)
   Evidence: PMID 11281297

9. MAR04769
   6 H+ + uroporphyrin I <=> uroporphyrinogen III  (cytosol)
   Evidence: PMID 11281297

10. MAR04771
   H2O + uroporphyrinogen I <=> hydroxymethylbilane  (cytosol)

11. MAR04755, EC 1.3.3.4
   3 O2 + protoporphyrinogen IX => 3 H2O2 + protoporphyrin  (mitochondria)
   Genes: PPOX
   Evidence: PMID 14535846, 16621625, 9578577

12. MAR04758, EC 4.99.1.1
   Fe2+ [mitochondria] + protoporphyrin [mitochondria] => 2 H+ [cytosol] + heme [mitochondria]
   Genes: FECH
   Evidence: PMID 11175906, 11215517, 11853551, 11947230, 1624416, 182145, 2310748, 3196293, 3702737, 406931, 6425295, 7309736, 8818224, 9712849, 9808757

13. MAR04764, EC 1.3.1.24
   biliverdin + H+ + NADH => bilirubin + NAD+  (cytosol)
   Genes: BLVRB or BLVRA

14. MAR04772, EC 4.1.1.37
   4 H+ + uroporphyrinogen I => 4 CO2 + coproporphyrinogen I  (cytosol)
   Genes: UROD
   Evidence: PMID 17360334

15. MAR04773
   coproporphyrin I + 6 H+ <=> coproporphyrinogen I  (cytosol)
   Evidence: PMID 11281297

16. MAR08634, EC 1.5.1.30, 1.3.1.24
   biliverdin + H+ + NADPH => bilirubin + NADP+  (cytosol)
   Genes: BLVRB or BLVRA

17. MAR03991, EC 1.16.3.1
   4 Fe2+ + 4 H+ + O2 => 4 Fe3+ + 2 H2O  (extracellular)
   Genes: CP or HPS3 or FXN or FTH1 or FTMT
   Evidence: PMID 16405854, 2154449, 9162052, 9722559

18. MAR06395, EC 1.-.-.-
   ascorbate + 2 Fe3+ => dehydroascorbic acid + 2 Fe2+ + 2 H+  (extracellular)
   Genes: CYBRD1